Fructose and mannose metabolism in Propionibacterium acnes (strain SK137)
Subsystem of Path2Models BMID000000141751, a genome-scale metabolic model of Propionibacterium acnes (strain SK137). It holds 18 reactions and 34 genes.
The model assigns no subsystems; reactions are grouped by the KEGG pathway of their KEGG reaction, so a group may be only a fragment of its pathway. Arrows are two-way because the pipeline did not curate directions.

1. D-fructose-1,6-bisphosphate D-glyceraldehyde-3-phosphate-lyase (glycerone-phosphate-forming), EC 4.1.2.13
   D-fructofuranose 1,6-bisphosphate(4-) ⇌ D-glyceraldehyde 3-phosphate + glycerone phosphate  (intracellular)
   Genes: HMPREF0675_5077 or HMPREF0675_5089 or MetaCyc_GHRZ_2062_MONOMER or MetaCyc_GHRZ_2074_MONOMER
   KEGG R01068, R01070

2. D-glyceraldehyde-3-phosphate aldose-ketose-isomerase, EC 5.3.1.1
   glycerone phosphate ⇌ D-glyceraldehyde 3-phosphate  (intracellular)
   Genes: HMPREF0675_3883 or MetaCyc_GHRZ_875_MONOMER
   KEGG R01015

3. D-Fructose 1-phosphate D-glyceraldehyde-3-phosphate-lyase, EC 4.1.2.13
   D-glyceraldehyde + glycerone phosphate ⇌ D-fructofuranose 1-phosphate(2-)  (intracellular)
   Genes: HMPREF0675_5077 or HMPREF0675_5089 or MetaCyc_GHRZ_2062_MONOMER or MetaCyc_GHRZ_2074_MONOMER
   KEGG R02568

4. Protein-N(pai)-phosphohistidine:sugar N(pai)-phosphotransferase, EC 2.7.1.69
   2 H(+) + Protein histidine + D-fructofuranose 1-phosphate(2-) ⇌ beta-D-fructofuranose + Protein N(pi)-phospho-L-histidine  (intracellular)
   Genes: HMPREF0675_3155 or HMPREF0675_3977 or HMPREF0675_5307 or HMPREF0675_5308
   KEGG R03232

5. Protein-N(pai)-phosphohistidine:sugar N(pai)-phosphotransferase, EC 2.7.1.69
   2 H(+) + Protein histidine + D-sorbitol-6-phosphate ⇌ D-mannitol + Protein N(pi)-phospho-L-histidine  (intracellular)
   Genes: HMPREF0675_3978
   KEGG R02704

6. Protein-N(pai)-phosphohistidine:sugar N(pai)-phosphotransferase, EC 2.7.1.69
   2 H(+) + D-glucitol 6-phosphate + Protein histidine ⇌ D-glucitol + Protein N(pi)-phospho-L-histidine  (intracellular)
   Genes: HMPREF0675_3396 or HMPREF0675_4549 or HMPREF0675_4550 or HMPREF0675_4551
   KEGG R05820

7. D-Glucitol:NAD+ 2-oxidoreductase, EC 1.1.1.12, 1.1.1.14, 1.1.1.15, 1.1.1.9
   H(+) + NADH(2-) + beta-D-fructofuranose ⇌ D-glucitol + NAD(+)  (intracellular)
   Genes: HMPREF0675_3976
   KEGG R00875

8. ATP:D-fructose 1-phosphotransferase, EC 2.7.1.3
   H(+) + ADP + D-fructofuranose 1-phosphate(2-) ⇌ beta-D-fructofuranose + ATP  (intracellular)
   Genes: HMPREF0675_3155 or HMPREF0675_3977 or HMPREF0675_5307 or HMPREF0675_5308
   KEGG R00866

9. ATP:D-fructose-1-phosphate 6-phosphotransferase, EC 2.7.1.56
   H(+) + D-fructofuranose 1,6-bisphosphate(4-) + ADP ⇌ ATP + D-fructofuranose 1-phosphate(2-)  (intracellular)
   Genes: MetaCyc_GHRZ_155_MONOMER
   KEGG R02071

10. ATP:D-fructose-6-phosphate 1-phosphotransferase, EC 2.7.1.11
   H(+) + D-fructofuranose 1,6-bisphosphate(4-) + ADP ⇌ ATP + beta-D-fructofuranose 6-phosphate(2-)  (intracellular)
   Genes: HMPREF0675_3093 or HMPREF0675_3156 or HMPREF0675_5342 or MetaCyc_GHRZ_93_MONOMER or MetaCyc_GHRZ_2320_MONOMER
   KEGG R00756, R04779

11. D-mannose-6-phosphate aldose-ketose-isomerase, EC 5.3.1.8
   beta-D-fructofuranose 6-phosphate(2-) ⇌ D-mannopyranose 6-phosphate(2-)  (intracellular)
   Genes: HMPREF0675_3007 or HMPREF0675_3489 or MetaCyc_GHRZ_1732_MONOMER or MetaCyc_GHRZ_8_MONOMER or MetaCyc_GHRZ_485_MONOMER
   KEGG R00772, R01819

12. D-mannose 6-phosphate 1,6-phosphomutase, EC 5.4.2.8
   alpha-D-mannose 1-phosphate(2-) ⇌ D-mannopyranose 6-phosphate(2-)  (intracellular)
   Genes: HMPREF0675_4776 or MetaCyc_GHRZ_1761_MONOMER
   KEGG R01818

13. diphosphate:D-fructose-6-phosphate 1-phosphotransferase, EC 2.7.1.90
   H(+) + D-fructofuranose 1,6-bisphosphate(4-) + phosphate ⇌ diphosphate(3-) + beta-D-fructofuranose 6-phosphate(2-)  (intracellular)
   Genes: HMPREF0675_4153 or HMPREF0675_3093 or HMPREF0675_3156 or HMPREF0675_5342 or MetaCyc_GHRZ_1143_MONOMER
   KEGG R00764, R02073

14. D-Fructose-1,6-bisphosphate 1-phosphohydrolase, EC 3.1.3.11
   H2O + D-fructofuranose 1,6-bisphosphate(4-) ⇌ beta-D-fructofuranose 6-phosphate(2-) + phosphate  (intracellular)
   Genes: HMPREF0675_3093 or HMPREF0675_3156 or HMPREF0675_5342
   KEGG R00762, R04780

15. GTP:alpha-D-mannose-1-phosphate guanylyltransferase, EC 2.7.7.13
   H(+) + GTP + alpha-D-mannose 1-phosphate(2-) ⇌ diphosphate(3-) + GDP-alpha-D-mannose  (intracellular)
   Genes: HMPREF0675_4747 or MetaCyc_GHRZ_1732_MONOMER
   KEGG R00885

16. GDP:D-mannose-1-phosphate guanylyltransferase, EC 2.7.7.22
   H(+) + GDP-alpha-D-mannose + phosphate ⇌ H(+) + GDP(2-) + alpha-D-mannose 1-phosphate(2-)  (intracellular)
   Genes: HMPREF0675_4747 or MetaCyc_GHRZ_1732_MONOMER
   KEGG R00883

17. L-fucose aldose-ketose-isomerase, EC 5.3.1.25, 5.3.1.3
   L-fuculose ⇌ L-fucose  (intracellular)
   Genes: HMPREF0675_3674 or HMPREF0675_3675
   KEGG R03163

18. R02438
   L-rhamnofuranose ⇌ L-rhamnopyranose  (intracellular)
   KEGG R02438

Genes: HMPREF0675_5077, HMPREF0675_5089, MetaCyc_GHRZ_2062_MONOMER, MetaCyc_GHRZ_2074_MONOMER, HMPREF0675_3883, MetaCyc_GHRZ_875_MONOMER, HMPREF0675_3093, HMPREF0675_3156, HMPREF0675_5342, MetaCyc_GHRZ_93_MONOMER, MetaCyc_GHRZ_2320_MONOMER, HMPREF0675_3155, HMPREF0675_3977, HMPREF0675_5307, HMPREF0675_5308, HMPREF0675_3976, HMPREF0675_3978, HMPREF0675_3007, HMPREF0675_3489, MetaCyc_GHRZ_1732_MONOMER, MetaCyc_GHRZ_8_MONOMER, MetaCyc_GHRZ_485_MONOMER, HMPREF0675_4776, MetaCyc_GHRZ_1761_MONOMER, HMPREF0675_4747, HMPREF0675_3396, HMPREF0675_4549, HMPREF0675_4550, HMPREF0675_4551, HMPREF0675_4153, MetaCyc_GHRZ_1143_MONOMER, HMPREF0675_3674, HMPREF0675_3675, MetaCyc_GHRZ_155_MONOMER